Reactions with no subsystem in Brucella melitensis (part 1 of 4)
Subsystem of Brucella_melitensis_16M_SEED_model (yw595/SEED), a genome-scale metabolic model of Brucella melitensis. It holds 585 reactions and 358 genes.

1. Lysophospholipase L2 (2-acylglycerophosphoglycerol, n-C18:1), EC 3.1.1.5
   H2O + 2-Acyl-sn-glycero-3-phosphoglycerol octadec-11-enoyl <=> H+ + Glycerophosphoglycerol + octadecenoate  (cytosol)
   Genes: (peg.2106) or (peg.551)

2. Lysophospholipase L1 (2-acylglycerophosphoglycerol, n-C12:0) (periplasm), EC 3.1.1.5
   H2O + 1-Acyl-sn-glycero-3-phosphoglycerol dodecanoyl <=> H+ + ddca + Glycerophosphoglycerol  (cytosol)
   Genes: (peg.2106) or (peg.551)

3. Lysophospholipase L1 (2-acylglycerophosphoethanolamine, n-C12:0) (periplasm), EC 3.1.1.5
   H2O + 1-Acyl-sn-glycero-3-phosphoethanolamine dodecanoyl <=> H+ + Glycerophosphoethanolamine + ddca  (cytosol)
   Genes: (peg.2106) or (peg.551)

4. Lysophospholipase L2 (2-acylglycerophosphoethanolamine, n-C16:1), EC 3.1.1.5
   H2O + 2-Acyl-sn-glycero-3-phosphoethanolamine hexadec-9-enoyl <=> H+ + Glycerophosphoethanolamine + hexadecenoate  (cytosol)
   Genes: (peg.2106) or (peg.551)

5. Lysophospholipase L1 (2-acylglycerophosphoethanolamine, n-C16:1) (periplasm), EC 3.1.1.5
   H2O + 1-Acyl-sn-glycero-3-phosphoethanolamine hexadec-9-enoyl <=> H+ + Glycerophosphoethanolamine + hexadecenoate  (cytosol)
   Genes: (peg.2106) or (peg.551)

6. Lysophospholipase L1 (2-acylglycerophosphoethanolamine, n-C18:1) (periplasm), EC 3.1.1.5
   H2O + L-2-Lysophosphatidylethanolamine <=> H+ + Glycerophosphoethanolamine + octadecenoate  (cytosol)
   Genes: (peg.2106) or (peg.551)

7. Lysophospholipase L2 (2-acylglycerophosphoethanolamine, n-C18:1), EC 3.1.1.5
   H2O + 2-Acyl-sn-glycero-3-phosphoethanolamine octadec-11-enoyl <=> H+ + Glycerophosphoethanolamine + octadecenoate  (cytosol)
   Genes: (peg.2106) or (peg.551)

8. Lysophospholipase L1 (2-acylglycerophosphoethanolamine, n-C14:1) (periplasm), EC 3.1.1.5
   H2O + 1-Acyl-sn-glycero-3-phosphoethanolamine tetradec-7-enoyl <=> H+ + Glycerophosphoethanolamine + tetradecenoate  (cytosol)
   Genes: (peg.2106) or (peg.551)

9. Lysophospholipase L2 (2-acylglycerophosphoethanolamine, n-C14:1), EC 3.1.1.5
   H2O + 2-Acyl-sn-glycero-3-phosphoethanolamine tetradec-7-enoyl <=> H+ + Glycerophosphoethanolamine + tetradecenoate  (cytosol)
   Genes: (peg.2106) or (peg.551)

10. Lysophospholipase L1 (2-acylglycerophosphoethanolamine, n-C16:0) (periplasm), EC 3.1.1.5
   H2O + 1-Acyl-sn-glycero-3-phosphoethanolamine hexadecanoyl <=> H+ + Palmitate + Glycerophosphoethanolamine  (cytosol)
   Genes: (peg.2106) or (peg.551)

11. Lysophospholipase L1 (2-acylglycerophosphoglycerol, n-C16:0) (periplasm), EC 3.1.1.5
   H2O + 1-Acyl-sn-glycero-3-phosphoglycerol hexadecanoyl <=> H+ + Palmitate + Glycerophosphoglycerol  (cytosol)
   Genes: (peg.2106) or (peg.551)

12. Lysophospholipase L2 (2-acylglycerophosphotidate, n-C16:0), EC 3.1.1.5
   H2O + 2-hexadecanoyl-sn-glycerol 3-phosphate <=> H+ + Glycerol-3-phosphate + Palmitate  (cytosol)
   Genes: (peg.2106) or (peg.551)

13. Lysophospholipase L1 (2-acylglycerophosphotidate, n-C16:1) (periplasm), EC 3.1.1.5
   H2O + 1-hexadec-9-enoyl-sn-glycerol 3-phosphate <=> H+ + Glycerol-3-phosphate + hexadecenoate  (cytosol)
   Genes: (peg.2106) or (peg.551)

14. Lysophospholipase L2 (2-acylglycerophosphotidate, n-C18:1), EC 3.1.1.5
   H2O + 2-octadec-11-enoyl-sn-glycerol 3-phosphate <=> H+ + Glycerol-3-phosphate + octadecenoate  (cytosol)
   Genes: (peg.2106) or (peg.551)

15. Phosphatidylglycerol synthase (n-C18:0), EC 2.7.8.5
   Glycerol-3-phosphate + CDP-1,2-dioctadecanoylglycerol <=> CMP + Phosphatidylglycerophosphate dioctadecanoyl  (cytosol)
   Genes: peg.1251

16. phosphatidylglycerol phosphate phosphatase (n-C18:0), EC 3.1.3.27
   H2O + Phosphatidylglycerophosphate dioctadecanoyl => Phosphate + H+ + Phosphatidylglycerol dioctadecanoyl  (cytosol)
   Genes: peg.3163

17. stearoyl-cardiolipin synthase
   2 Phosphatidylglycerol dioctadecanoyl <=> Glycerol + Stearoylcardiolipin (B. subtilis)  (cytosol)
   Genes: peg.2298

18. isohexadecanoyl-cardiolipin synthase
   2 Diisohexadecanoylphosphatidylglycerol <=> Glycerol + Isohexadecanoylcardiolipin (B. subtilis)  (cytosol)
   Genes: peg.2298

19. isopentadecanoyl-cardiolipin synthase
   2 Diisopentadecanoylphosphatidylglycerol <=> Glycerol + Isopentadecanoylcardiolipin (B. subtilis)  (cytosol)
   Genes: peg.2298

20. isotetradecanoyl-cardiolipin synthase
   2 Diisotetradecanoylphosphatidylglycerol <=> Glycerol + Isotetradecanoylcardiolipin (B. subtilis)  (cytosol)
   Genes: peg.2298

21. palmitoyl-cardiolipin synthase
   2 Phosphatidylglycerol dihexadecanoyl <=> Glycerol + Palmitoylcardiolipin (B. subtilis)  (cytosol)
   Genes: peg.2298

22. isoheptadecanoyl-cardiolipin synthase
   2 Diisoheptadecanoylphosphatidylglycerol <=> Glycerol + Isoheptadecanoylcardiolipin (B. subtilis)  (cytosol)
   Genes: peg.2298

23. Glycerophosphodiester phosphodiesterase (Glycerophosphoglycerol), EC 3.1.4.46
   H2O + Glycerophosphoglycerol <=> Glycerol-3-phosphate + Glycerol  (cytosol)
   Genes: peg.818

24. glycerol-3-phosphate acyltransferase (C14:0), EC 2.3.1.15
   Glycerol-3-phosphate + Myristoyl-ACP => ACP + 1-tetradecanoyl-sn-glycerol 3-phosphate  (cytosol)
   Genes: peg.1180 and peg.2728

25. 2-methylpropionyl-CoA:[acyl-carrier-protein] transferase, EC 2.3.1.0
   Isobutyryl-CoA + ACP <=> CoA + isobutyryl-ACP  (cytosol)
   Genes: peg.1477

26. 2-methylpropionyl-ACP:malonyl-[acyl-carrier-protein] C-acyltransferase (decarboxylating), EC 2.3.1.0
   H+ + Malonyl-acyl-carrierprotein- + isobutyryl-ACP => CO2 + ACP + 4-methyl-3-oxo-pentanoyl-ACP  (cytosol)
   Genes: (peg.1112 and peg.1179) or (peg.1179 and peg.1472)

27. 3-methylbutanoyl-CoA:[acyl-carrier-protein] transferase, EC 2.3.1.0
   Isovaleryl-CoA + ACP <=> CoA + isovaleryl-ACP  (cytosol)
   Genes: peg.1477

28. 3-methylbutanoyl-ACP:malonyl-[acyl-carrier-protein] C-acyltransferase (decarboxylating), EC 2.3.1.0
   H+ + Malonyl-acyl-carrierprotein- + isovaleryl-ACP => CO2 + ACP + 5-methyl-3-oxo-hexanoyl-ACP  (cytosol)
   Genes: (peg.1112 and peg.1179) or (peg.1179 and peg.1472)

29. 14-methyl-pentadecanoyl-ACP:[acyl-carrier-protein] transferase, EC 2.3.1.0
   CoA + 14-methyl-pentadecanoyl-ACP <=> fa6coa + ACP  (cytosol)
   Genes: peg.1477

30. isohexadecanoyl-1-acylglycerol-3-phosphate O-acyltransferase, EC 2.3.1.51
   fa6coa + 1-isohexadecanoyl-sn-glycerol 3-phosphate => CoA + 1,2-diisohexadecanoyl-sn-glycerol 3-phosphate  (cytosol)
   Genes: (peg.1976) or (peg.75)

31. isohexadecanoyl-phosphatidate cytidylyltransferase, EC 2.7.7.41
   CTP + 1,2-diisohexadecanoyl-sn-glycerol 3-phosphate <=> PPi + CDP-1,2-diisohexadecanoylglycerol  (cytosol)
   Genes: peg.827

32. isohexadecanoyl-CDPdiacylglycerol:sn-glycerol-3-phosphate 3-phosphatidyltransferase, EC 2.7.8.5
   Glycerol-3-phosphate + CDP-1,2-diisohexadecanoylglycerol <=> CMP + Diisohexadecanoylphosphatidylglycerophosphate  (cytosol)
   Genes: peg.1251

33. isohexadecanoyl-Phosphatidylglycerophosphate phosphohydrolase, EC 3.1.3.27
   H2O + Diisohexadecanoylphosphatidylglycerophosphate => Phosphate + H+ + Diisohexadecanoylphosphatidylglycerol  (cytosol)
   Genes: peg.3163

34. isohexadecanoyl-CDPdiacylglycerol-serine O-phosphatidyltransferase, EC 2.7.8.8
   L-Serine + CDP-1,2-diisohexadecanoylglycerol => CMP + H+ + Diisohexadecanoylphosphatidylserine  (cytosol)
   Genes: peg.1489

35. isohexadecanoyl-phosphatidylserine decarboxylase, EC 4.1.1.65
   2 H+ + Diisohexadecanoylphosphatidylserine <=> CO2 + Diisohexadecanoylphosphatidylethanolamine  (cytosol)
   Genes: peg.1490

36. isohexadecanoyl-Diacylglycerol kinase, EC 2.7.1.107
   ATP + 1,2-Diisohexadecanoyl-sn-glycerol <=> ADP + 1,2-diisohexadecanoyl-sn-glycerol 3-phosphate  (cytosol)
   Genes: peg.969

37. isohexadecanoyl-glycerol-3-phosphate O-acyltransferase, EC 2.3.1.15
   Glycerol-3-phosphate + fa6coa => CoA + 1-isohexadecanoyl-sn-glycerol 3-phosphate  (cytosol)
   Genes: peg.1180 and peg.2728

38. 12-methyl-tridecanoyl-ACP:[acyl-carrier-protein] transferase, EC 2.3.1.0
   CoA + 12-methyl-tridecanoyl-ACP <=> fa1coa + ACP  (cytosol)
   Genes: peg.1477

39. isotetradecanoyl-glycerol-3-phosphate O-acyltransferase, EC 2.3.1.15
   Glycerol-3-phosphate + fa1coa => CoA + 1-isotetradecanoyl-sn-glycerol 3-phosphate  (cytosol)
   Genes: peg.1180 and peg.2728

40. isotetradecanoyl-1-acylglycerol-3-phosphate O-acyltransferase, EC 2.3.1.51
   fa1coa + 1-isotetradecanoyl-sn-glycerol 3-phosphate => CoA + 1,2-diisotetradecanoyl-sn-glycerol 3-phosphate  (cytosol)
   Genes: (peg.1976) or (peg.75)

41. isotetradecanoyl-Diacylglycerol kinase, EC 2.7.1.107
   ATP + 1,2-Diisotetradecanoyl-sn-glycerol <=> ADP + 1,2-diisotetradecanoyl-sn-glycerol 3-phosphate  (cytosol)
   Genes: peg.969

42. isotetradecanoyl-phosphatidate cytidylyltransferase, EC 2.7.7.41
   CTP + 1,2-diisotetradecanoyl-sn-glycerol 3-phosphate <=> PPi + CDP-1,2-diisotetradecanoylglycerol  (cytosol)
   Genes: peg.827

43. isotetradecanoyl-CDPdiacylglycerol:sn-glycerol-3-phosphate 3-phosphatidyltransferase, EC 2.7.8.5
   Glycerol-3-phosphate + CDP-1,2-diisotetradecanoylglycerol <=> CMP + Diisotetradecanoylphosphatidylglycerophosphate  (cytosol)
   Genes: peg.1251

44. isotetradecanoyl-Phosphatidylglycerophosphate phosphohydrolase, EC 3.1.3.27
   H2O + Diisotetradecanoylphosphatidylglycerophosphate => Phosphate + H+ + Diisotetradecanoylphosphatidylglycerol  (cytosol)
   Genes: peg.3163

45. isotetradecanoyl-CDPdiacylglycerol-serine O-phosphatidyltransferase, EC 2.7.8.8
   L-Serine + CDP-1,2-diisotetradecanoylglycerol => CMP + H+ + Diisotetradecanoylphosphatidylserine  (cytosol)
   Genes: peg.1489

46. isotetradecanoyl-phosphatidylserine decarboxylase, EC 4.1.1.65
   2 H+ + Diisotetradecanoylphosphatidylserine <=> CO2 + Diisotetradecanoylphosphatidylethanolamine  (cytosol)
   Genes: peg.1490

47. hexadecanoyl-ACP:[acyl-carrier-protein] transferase, EC 2.3.1.2
   CoA + hexadecanoyl-acp <=> Palmitoyl-CoA + ACP  (cytosol)
   Genes: peg.1477

48. palmitoyl-glycerol-3-phosphate O-acyltransferase, EC 2.3.1.15
   Glycerol-3-phosphate + Palmitoyl-CoA => CoA + 1-hexadecanoyl-sn-glycerol 3-phosphate  (cytosol)
   Genes: peg.1180 and peg.2728

49. Lysophospholipase L1 (2-acylglycerophosphotidate, n-C16:0) (periplasm), EC 3.1.1.5
   H2O + 1-hexadecanoyl-sn-glycerol 3-phosphate <=> H+ + Glycerol-3-phosphate + Palmitate  (cytosol)
   Genes: (peg.2106) or (peg.551)

50. Lysophospholipase L2 (2-acylglycerophosphotidate, n-C14:0), EC 3.1.1.5
   H2O + 2-tetradecanoyl-sn-glycerol 3-phosphate <=> H+ + Glycerol-3-phosphate + Myristic acid  (cytosol)
   Genes: (peg.2106) or (peg.551)

51. isoheptadecanoyl-CDPdiacylglycerol:sn-glycerol-3-phosphate 3-phosphatidyltransferase, EC 2.7.8.5
   Glycerol-3-phosphate + CDP-1,2-diisoheptadecanoylglycerol <=> CMP + Diisoheptadecanoylphosphatidylglycerophosphate  (cytosol)
   Genes: peg.1251

52. isoheptadecanoyl-Phosphatidylglycerophosphate phosphohydrolase, EC 3.1.3.27
   H2O + Diisoheptadecanoylphosphatidylglycerophosphate => Phosphate + H+ + Diisoheptadecanoylphosphatidylglycerol  (cytosol)
   Genes: peg.3163

53. Biomass
   34.7965 H2O + 40.1701 ATP + 0.00389105 NAD + 0.00389105 NADP + 0.00389105 CoA + 0.00389105 FAD + 0.00389105 Pyridoxal phosphate + 0.00389105 S-Adenosyl-L-methionine + 0.256013 L-Glutamate + 0.00389105 Heme + 0.00389105 Mn2+ + 0.595803 Glycine + 0.00389105 Zn2+ + 0.500058 L-Alanine + 0.209101 GTP + 0.333546 L-Lysine + 0.234679 L-Aspartate + 0.00389105 GSH + 0.00389105 Sulfate + 0.288275 L-Arginine + 0.129877 CTP + 0.256013 L-Glutamine + 0.209702 L-Serine + 0.00389105 TPP + 0.00389105 Cu2+ + 0.149341 L-Methionine + 0.140267 UTP + 0.00389105 Ca2+ + 0.0551573 L-Tryptophan + 0.180562 L-Phenylalanine + 0.134251 L-Tyrosine + 0.0889802 L-Cysteine + 0.00389105 Tetrahydrofolate + 0.00389105 Cl- + 0.438657 L-Leucine + 0.0100495 dATP + 0.00389105 Putrescine + 0.0926226 L-Histidine + 0.215426 L-Proline + 0.234679 L-Asparagine + 0.00389105 Co2+ + 0.411598 L-Valine + 0.246647 L-Threonine + 0.00389105 Calomide + 0.00389105 10-Formyltetrahydrofolate + 0.00389105 K+ + 0.00389105 Riboflavin + 0.0134429 dGTP + 0.00389105 Mg_Mg + 0.00389105 Spermidine + 0.282551 L-Isoleucine + 0.00389105 5-Methyltetrahydrofolate + 0.0134429 dCTP + 0.0100495 TTP + 0.00389105 Siroheme + 0.0290879 Bactoprenyl diphosphate + 0.00389105 Fe2+ + 0.00389105 fe3 + 0.00389105 ACP + 0.0290879 core oligosaccharide lipid A + 0.010648 phosphatidylethanolamine dioctadecanoyl + 0.010648 Phosphatidylglycerol dioctadecanoyl + 0.00389105 Ubiquinone-8 + 0.0290879 Peptidoglycan polymer (n subunits) + 0.010648 Diisoheptadecanoylphosphatidylethanolamine + 0.010648 Dianteisoheptadecanoylphosphatidylethanolamine + 0.010648 Diisoheptadecanoylphosphatidylglycerol + 0.010648 Dianteisoheptadecanoylphosphatidylglycerol + 0.010648 Stearoylcardiolipin (B. subtilis) + 0.010648 Isoheptadecanoylcardiolipin (B. subtilis) + 0.010648 Anteisoheptadecanoylcardiolipin (B. subtilis) + Protein biosynthesis + DNA replication + RNA transcription => 40 ADP + 39.9961 Phosphate + 0.602398 PPi + 40 H+ + 0.00389105 Dimethylbenzimidazole + 0.00389105 Cobinamide + Biomass + 0.00389105 apo-ACP + 0.0290879 Peptidoglycan polymer (n-1 subunits)  (cytosol)
   Genes: UNIVERSAL

54. Peptidoglycan subunit synthesis
   Undecaprenyl-diphospho-N-acetylmuramoyl--N-acetylglucosamine-L-ala-D-glu-meso-2-6-diaminopimeloyl-D-ala-D-ala + Peptidoglycan polymer (n-1 subunits) <=> Bactoprenyl diphosphate + Peptidoglycan polymer (n subunits)  (cytosol)
   Genes: (peg.1054) or (peg.1350) or (peg.1830)

55. isopentadecanoyl-glycerol-3-phosphate O-acyltransferase, EC 2.3.1.15
   Glycerol-3-phosphate + fa3coa => CoA + 1-isopentadecanoyl-sn-glycerol 3-phosphate  (cytosol)
   Genes: peg.1180 and peg.2728

56. isopentadecanoyl-1-acylglycerol-3-phosphate O-acyltransferase, EC 2.3.1.51
   fa3coa + 1-isopentadecanoyl-sn-glycerol 3-phosphate => CoA + 1,2-diisopentadecanoyl-sn-glycerol 3-phosphate  (cytosol)
   Genes: (peg.1976) or (peg.75)

57. isopentadecanoyl-phosphatidate cytidylyltransferase, EC 2.7.7.41
   CTP + 1,2-diisopentadecanoyl-sn-glycerol 3-phosphate <=> PPi + CDP-1,2-diisopentadecanoylglycerol  (cytosol)
   Genes: peg.827

58. isopentadecanoyl-CDPdiacylglycerol:sn-glycerol-3-phosphate 3-phosphatidyltransferase, EC 2.7.8.5
   Glycerol-3-phosphate + CDP-1,2-diisopentadecanoylglycerol <=> CMP + Diisopentadecanoylphosphatidylglycerophosphate  (cytosol)
   Genes: peg.1251

59. isopentadecanoyl-Phosphatidylglycerophosphate phosphohydrolase, EC 3.1.3.27
   H2O + Diisopentadecanoylphosphatidylglycerophosphate => Phosphate + H+ + Diisopentadecanoylphosphatidylglycerol  (cytosol)
   Genes: peg.3163

60. isopentadecanoyl-CDPdiacylglycerol-serine O-phosphatidyltransferase, EC 2.7.8.8
   L-Serine + CDP-1,2-diisopentadecanoylglycerol => CMP + H+ + Diisopentadecanoylphosphatidylserine  (cytosol)
   Genes: peg.1489

61. isopentadecanoyl-phosphatidylserine decarboxylase, EC 4.1.1.65
   2 H+ + Diisopentadecanoylphosphatidylserine <=> CO2 + Diisopentadecanoylphosphatidylethanolamine  (cytosol)
   Genes: peg.1490

62. isopentadecanoyl-Diacylglycerol kinase, EC 2.7.1.107
   ATP + 1,2-Diisopentadecanoyl-sn-glycerol <=> ADP + 1,2-diisopentadecanoyl-sn-glycerol 3-phosphate  (cytosol)
   Genes: peg.969

63. glycerol-3-phosphate dehydrogenase (ubiquinone-8), EC 1.1.5.3, 1.1.99.5
   Glycerol-3-phosphate + Ubiquinone-8 => Glycerone-phosphate + Ubiquinol-8  (cytosol)
   Genes: peg.1748

64. D-Fructose 1-phosphate D-glyceraldehyde-3-phosphate-lyase, EC 4.1.2.13
   D-fructose-1-phosphate <=> Glycerone-phosphate + D-Glyceraldehyde  (cytosol)
   Genes: peg.2483

65. Glycerone phosphate phosphohydrolase (alkaline optimum), EC 3.1.3.1
   H2O + Glycerone-phosphate => Phosphate + H+ + Glycerone  (cytosol)
   Genes: (peg.2715) or (peg.789)

66. Phosphatidylglycerol synthase (n-C12:0), EC 2.7.8.5
   Glycerol-3-phosphate + CDP-1,2-didodecanoylglycerol <=> CMP + Phosphatidylglycerophosphate didodecanoyl  (cytosol)
   Genes: peg.1251

67. phosphatidylglycerol phosphate phosphatase (n-C14:0), EC 3.1.3.27
   H2O + Phosphatidylglycerophosphate didodecanoyl => Phosphate + H+ + Phosphatidylglycerol didodecanoyl  (cytosol)
   Genes: peg.3163

68. anteisoheptadecanoyl-glycerol-3-phosphate O-acyltransferase, EC 2.3.1.15
   Glycerol-3-phosphate + fa12coa => CoA + 1-anteisoheptadecanoyl-sn-glycerol 3-phosphate  (cytosol)
   Genes: peg.1180 and peg.2728

69. anteisoheptadecanoyl-1-acylglycerol-3-phosphate O-acyltransferase, EC 2.3.1.51
   fa12coa + 1-anteisoheptadecanoyl-sn-glycerol 3-phosphate => CoA + 1,2-dianteisoheptadecanoyl-sn-glycerol 3-phosphate  (cytosol)
   Genes: (peg.1976) or (peg.75)

70. anteisoheptadecanoyl-phosphatidate cytidylyltransferase, EC 2.7.7.41
   CTP + 1,2-dianteisoheptadecanoyl-sn-glycerol 3-phosphate <=> PPi + CDP-1,2-dianteisoheptadecanoylglycerol  (cytosol)
   Genes: peg.827

71. anteisoheptadecanoyl-CDPdiacylglycerol-serine O-phosphatidyltransferase, EC 2.7.8.8
   L-Serine + CDP-1,2-dianteisoheptadecanoylglycerol => CMP + H+ + Dianteisoheptadecanoylphosphatidylserine  (cytosol)
   Genes: peg.1489

72. anteisoheptadecanoyl-phosphatidylserine decarboxylase, EC 4.1.1.65
   2 H+ + Dianteisoheptadecanoylphosphatidylserine <=> CO2 + Dianteisoheptadecanoylphosphatidylethanolamine  (cytosol)
   Genes: peg.1490

73. anteisoheptadecanoyl-CDPdiacylglycerol:sn-glycerol-3-phosphate 3-phosphatidyltransferase, EC 2.7.8.5
   Glycerol-3-phosphate + CDP-1,2-dianteisoheptadecanoylglycerol <=> CMP + Dianteisoheptadecanoylphosphatidylglycerophosphate  (cytosol)
   Genes: peg.1251

74. anteisoheptadecanoyl-Phosphatidylglycerophosphate phosphohydrolase, EC 3.1.3.27
   H2O + Dianteisoheptadecanoylphosphatidylglycerophosphate => Phosphate + H+ + Dianteisoheptadecanoylphosphatidylglycerol  (cytosol)
   Genes: peg.3163

75. anteisoheptadecanoyl-cardiolipin synthase
   2 Dianteisoheptadecanoylphosphatidylglycerol <=> Glycerol + Anteisoheptadecanoylcardiolipin (B. subtilis)  (cytosol)
   Genes: peg.2298

76. anteisopentadecanoyl-cardiolipin synthase
   2 Dianteisopentadecanoylphosphatidylglycerol <=> Glycerol + Anteisopentadecanoylcardiolipin (B. subtilis)  (cytosol)
   Genes: peg.2298

77. myristoyl-cardiolipin synthase
   2 Phosphatidylglycerol ditetradecanoyl <=> Glycerol + Myristoylcardiolipin (B. subtilis)  (cytosol)
   Genes: peg.2298

78. anteisoheptadecanoyl-Diacylglycerol kinase, EC 2.7.1.107
   ATP + 1,2-Dianteisoheptadecanoyl-sn-glycerol <=> ADP + 1,2-dianteisoheptadecanoyl-sn-glycerol 3-phosphate  (cytosol)
   Genes: peg.969

79. Lysophospholipase L1 (2-acylglycerophosphotidate, n-C12:0) (periplasm), EC 3.1.1.5
   H2O + 1-dodecanoyl-sn-glycerol 3-phosphate <=> H+ + Glycerol-3-phosphate + ddca  (cytosol)
   Genes: (peg.2106) or (peg.551)

80. Lysophospholipase L2 (2-acylglycerophosphotidate, n-C18:0), EC 3.1.1.5
   H2O + 2-octadecanoyl-sn-glycerol 3-phosphate <=> H+ + Glycerol-3-phosphate + ocdca  (cytosol)
   Genes: (peg.2106) or (peg.551)

81. myristoyl-glycerol-3-phosphate O-acyltransferase, EC 2.3.1.15
   Glycerol-3-phosphate + Myristoyl-CoA => CoA + 1-tetradecanoyl-sn-glycerol 3-phosphate  (cytosol)
   Genes: peg.1180 and peg.2728

82. myristoyl-1-acylglycerol-3-phosphate O-acyltransferase, EC 2.3.1.51
   Myristoyl-CoA + 1-tetradecanoyl-sn-glycerol 3-phosphate => CoA + 1,2-ditetradecanoyl-sn-glycerol 3-phosphate  (cytosol)
   Genes: (peg.1976) or (peg.75)

83. CDP-diacylglycerol synthetase (n-C14:0), EC 2.7.7.41
   CTP + 1,2-ditetradecanoyl-sn-glycerol 3-phosphate <=> PPi + CDP-1,2-ditetradecanoylglycerol  (cytosol)
   Genes: peg.827

84. Phosphatidylserine syntase (n-C14:0), EC 2.7.8.8
   L-Serine + CDP-1,2-ditetradecanoylglycerol => CMP + H+ + phosphatidylserine ditetradecanoyl  (cytosol)
   Genes: peg.1489

85. Phosphatidylserine decarboxylase (n-C14:0), EC 4.1.1.65
   2 H+ + phosphatidylserine ditetradecanoyl <=> CO2 + phosphatidylethanolamine ditetradecanoyl  (cytosol)
   Genes: peg.1490

86. Phosphatidylglycerol synthase (n-C14:0), EC 2.7.8.5
   Glycerol-3-phosphate + CDP-1,2-ditetradecanoylglycerol <=> CMP + Phosphatidylglycerophosphate ditetradecanoyl  (cytosol)
   Genes: peg.1251

87. phosphatidylglycerol phosphate phosphatase (n-C14:0), EC 3.1.3.27
   H2O + Phosphatidylglycerophosphate ditetradecanoyl => Phosphate + H+ + Phosphatidylglycerol ditetradecanoyl  (cytosol)
   Genes: peg.3163

88. diacylglycerol kinase (n-C14:0), EC 2.7.1.107
   ATP + 1,2-Diacyl-sn-glycerol ditetradecanoyl <=> ADP + 1,2-ditetradecanoyl-sn-glycerol 3-phosphate  (cytosol)
   Genes: peg.969

89. Lysophospholipase L1 (2-acylglycerophosphotidate, n-C14:0) (periplasm), EC 3.1.1.5
   H2O + 1-tetradecanoyl-sn-glycerol 3-phosphate <=> H+ + Glycerol-3-phosphate + Myristic acid  (cytosol)
   Genes: (peg.2106) or (peg.551)

90. glycerol-3-phosphate acyltransferase (C16:0), EC 2.3.1.15
   Glycerol-3-phosphate + Palmitoyl-ACP => ACP + 1-hexadecanoyl-sn-glycerol 3-phosphate  (cytosol)
   Genes: peg.1180 and peg.2728

91. 13-methyl-tetra-decanoyl-ACP:[acyl-carrier-protein] transferase, EC 2.3.1.0
   CoA + 13-methyl-tetra-decanoyl-ACP <=> fa3coa + ACP  (cytosol)
   Genes: peg.1477

92. 12-methyl-tetra-decanoyl-ACP:[acyl-carrier-protein] transferase, EC 2.3.1.0
   CoA + 12-methyl-tetra-decanoyl-ACP <=> fa4coa + ACP  (cytosol)
   Genes: peg.1477

93. anteisopentadecanoyl-glycerol-3-phosphate O-acyltransferase, EC 2.3.1.15
   Glycerol-3-phosphate + fa4coa => CoA + 1-anteisopentadecanoyl-sn-glycerol 3-phosphate  (cytosol)
   Genes: peg.1180 and peg.2728

94. anteisopentadecanoyl-1-acylglycerol-3-phosphate O-acyltransferase, EC 2.3.1.51
   fa4coa + 1-anteisopentadecanoyl-sn-glycerol 3-phosphate => CoA + 1,2-dianteisopentadecanoyl-sn-glycerol 3-phosphate  (cytosol)
   Genes: (peg.1976) or (peg.75)

95. anteisopentadecanoyl-Diacylglycerol kinase, EC 2.7.1.107
   ATP + 1,2-Dianteisopentadecanoyl-sn-glycerol <=> ADP + 1,2-dianteisopentadecanoyl-sn-glycerol 3-phosphate  (cytosol)
   Genes: peg.969

96. anteisopentadecanoyl-phosphatidate cytidylyltransferase, EC 2.7.7.41
   CTP + 1,2-dianteisopentadecanoyl-sn-glycerol 3-phosphate <=> PPi + CDP-1,2-dianteisopentadecanoylglycerol  (cytosol)
   Genes: peg.827

97. anteisopentadecanoyl-CDPdiacylglycerol-serine O-phosphatidyltransferase, EC 2.7.8.8
   L-Serine + CDP-1,2-dianteisopentadecanoylglycerol => CMP + H+ + Dianteisopentadecanoylphosphatidylserine  (cytosol)
   Genes: peg.1489

98. anteisopentadecanoyl-phosphatidylserine decarboxylase, EC 4.1.1.65
   2 H+ + Dianteisopentadecanoylphosphatidylserine <=> CO2 + Dianteisopentadecanoylphosphatidylethanolamine  (cytosol)
   Genes: peg.1490

99. anteisopentadecanoyl-CDPdiacylglycerol:sn-glycerol-3-phosphate 3-phosphatidyltransferase, EC 2.7.8.5
   Glycerol-3-phosphate + CDP-1,2-dianteisopentadecanoylglycerol <=> CMP + Dianteisopentadecanoylphosphatidylglycerophosphate  (cytosol)
   Genes: peg.1251

100. anteisopentadecanoyl-Phosphatidylglycerophosphate phosphohydrolase, EC 3.1.3.27
   H2O + Dianteisopentadecanoylphosphatidylglycerophosphate => Phosphate + H+ + Dianteisopentadecanoylphosphatidylglycerol  (cytosol)
   Genes: peg.3163

101. 2-methylbutanoyl-CoA:[acyl-carrier-protein] transferase, EC 2.3.1.0
   2-Methylbutyryl-CoA + ACP <=> CoA + 2-methylbutyryl-ACP  (cytosol)
   Genes: peg.1477

102. 4-methyl-3-oxo-hexanoyl-ACP:malonyl-[acyl-carrier-protein] C-acyltransferase (decarboxylating), EC 2.3.1.0
   H+ + Malonyl-acyl-carrierprotein- + 2-methylbutyryl-ACP => CO2 + ACP + 4-methyl-3-oxo-hexanoyl-ACP  (cytosol)
   Genes: (peg.1112 and peg.1179) or (peg.1179 and peg.1472)

103. tetradecanoyl-ACP:[acyl-carrier-protein] transferase, EC 2.3.1.1
   CoA + Myristoyl-ACP <=> Myristoyl-CoA + ACP  (cytosol)
   Genes: peg.1477

104. 14-methyl-hexa-decanoyl-ACP:[acyl-carrier-protein] transferase, EC 2.3.1.0
   CoA + 14-methyl-hexa-decanoyl-ACP <=> fa12coa + ACP  (cytosol)
   Genes: peg.1477

105. 15-methyl-hexa-decanoyl-ACP:[acyl-carrier-protein] transferase, EC 2.3.1.0
   CoA + 15-methyl-hexa-decanoyl-ACP <=> fa11coa + ACP  (cytosol)
   Genes: peg.1477

106. isoheptadecanoyl-1-acylglycerol-3-phosphate O-acyltransferase, EC 2.3.1.51
   fa11coa + 1-isoheptadecanoyl-sn-glycerol 3-phosphate => CoA + 1,2-diisoheptadecanoyl-sn-glycerol 3-phosphate  (cytosol)
   Genes: (peg.1976) or (peg.75)

107. isoheptadecanoyl-Diacylglycerol kinase, EC 2.7.1.107
   ATP + 1,2-Diisoheptadecanoyl-sn-glycerol <=> ADP + 1,2-diisoheptadecanoyl-sn-glycerol 3-phosphate  (cytosol)
   Genes: peg.969

108. isoheptadecanoyl-phosphatidate cytidylyltransferase, EC 2.7.7.41
   CTP + 1,2-diisoheptadecanoyl-sn-glycerol 3-phosphate <=> PPi + CDP-1,2-diisoheptadecanoylglycerol  (cytosol)
   Genes: peg.827

109. isoheptadecanoyl-CDPdiacylglycerol-serine O-phosphatidyltransferase, EC 2.7.8.8
   L-Serine + CDP-1,2-diisoheptadecanoylglycerol => CMP + H+ + Diisoheptadecanoylphosphatidylserine  (cytosol)
   Genes: peg.1489

110. isoheptadecanoyl-phosphatidylserine decarboxylase, EC 4.1.1.65
   2 H+ + Diisoheptadecanoylphosphatidylserine <=> CO2 + Diisoheptadecanoylphosphatidylethanolamine  (cytosol)
   Genes: peg.1490

111. isoheptadecanoyl-glycerol-3-phosphate O-acyltransferase, EC 2.3.1.15
   Glycerol-3-phosphate + fa11coa => CoA + 1-isoheptadecanoyl-sn-glycerol 3-phosphate  (cytosol)
   Genes: peg.1180 and peg.2728

112. stearyl-ACP:[acyl-carrier-protein] transferase, EC 2.3.1.3
   CoA + Octodecanoyl-ACP <=> strcoa + ACP  (cytosol)
   Genes: peg.1477

113. stearoyl-1-acylglycerol-3-phosphate O-acyltransferase, EC 2.3.1.51
   strcoa + 1-octadecanoyl-sn-glycerol 3-phosphate => CoA + 1,2-dioctadecanoyl-sn-glycerol 3-phosphate  (cytosol)
   Genes: (peg.1976) or (peg.75)

114. CDP-diacylglycerol synthetase (n-C18:0), EC 2.7.7.41
   CTP + 1,2-dioctadecanoyl-sn-glycerol 3-phosphate <=> PPi + CDP-1,2-dioctadecanoylglycerol  (cytosol)
   Genes: peg.827

115. Phosphatidylserine syntase (n-C18:0), EC 2.7.8.8
   L-Serine + CDP-1,2-dioctadecanoylglycerol => CMP + H+ + phosphatidylserine dioctadecanoyl  (cytosol)
   Genes: peg.1489

116. Phosphatidylserine decarboxylase (n-C18:0), EC 4.1.1.65
   2 H+ + phosphatidylserine dioctadecanoyl <=> CO2 + phosphatidylethanolamine dioctadecanoyl  (cytosol)
   Genes: peg.1490

117. diacylglycerol kinase (n-C18:0), EC 2.7.1.107
   ATP + 1,2-Diacyl-sn-glycerol dioctadecanoyl <=> ADP + 1,2-dioctadecanoyl-sn-glycerol 3-phosphate  (cytosol)
   Genes: peg.969

118. stearoyl-glycerol-3-phosphate O-acyltransferase, EC 2.3.1.15
   Glycerol-3-phosphate + strcoa => CoA + 1-octadecanoyl-sn-glycerol 3-phosphate  (cytosol)
   Genes: peg.1180 and peg.2728

119. Lysophospholipase L1 (2-acylglycerophosphotidate, n-C18:0) (periplasm), EC 3.1.1.5
   H2O + 1-octadecanoyl-sn-glycerol 3-phosphate <=> H+ + Glycerol-3-phosphate + ocdca  (cytosol)
   Genes: (peg.2106) or (peg.551)

120. Phosphatidylglycerol synthase (n-C16:0), EC 2.7.8.5
   Glycerol-3-phosphate + CDP-1,2-dihexadecanoylglycerol <=> CMP + Phosphatidylglycerophosphate dihexadecanoyl  (cytosol)
   Genes: peg.1251

121. phosphatidylglycerol phosphate phosphatase (n-C16:0), EC 3.1.3.27
   H2O + Phosphatidylglycerophosphate dihexadecanoyl => Phosphate + H+ + Phosphatidylglycerol dihexadecanoyl  (cytosol)
   Genes: peg.3163

122. glycerol-3-phosphate acyltransferase (C14:1), EC 2.3.1.15
   Glycerol-3-phosphate + Tetradecenoyl-ACP => ACP + 1-tetradec-7-enoyl-sn-glycerol 3-phosphate  (cytosol)
   Genes: peg.1180 and peg.2728

123. 1-tetradec-7-enoyl-sn-glycerol 3-phosphate O-acyltransferase (n-C14:1), EC 2.3.1.51
   Tetradecenoyl-ACP + 1-tetradec-7-enoyl-sn-glycerol 3-phosphate => ACP + 1,2-ditetradec-7-enoyl-sn-glycerol 3-phosphate  (cytosol)
   Genes: (peg.1976) or (peg.75)

124. diacylglycerol kinase (n-C14:1), EC 2.7.1.107
   ATP + 1,2-Diacyl-sn-glycerol ditetradec-7-enoyl <=> ADP + 1,2-ditetradec-7-enoyl-sn-glycerol 3-phosphate  (cytosol)
   Genes: peg.969

125. CDP-diacylglycerol synthetase (n-C14:1), EC 2.7.7.41
   CTP + 1,2-ditetradec-7-enoyl-sn-glycerol 3-phosphate <=> PPi + CDP-1,2-ditetradec-7-enoylglycerol  (cytosol)
   Genes: peg.827

126. Phosphatidylserine syntase (n-C14:1), EC 2.7.8.8
   L-Serine + CDP-1,2-ditetradec-7-enoylglycerol => CMP + H+ + phosphatidylserine ditetradec-7-enoyl  (cytosol)
   Genes: peg.1489

127. Phosphatidylserine decarboxylase (n-C14:1), EC 4.1.1.65
   2 H+ + phosphatidylserine ditetradec-7-enoyl <=> CO2 + phosphatidylethanolamine ditetradec-7-enoyl  (cytosol)
   Genes: peg.1490

128. Phosphatidylglycerol synthase (n-C14:1), EC 2.7.8.5
   Glycerol-3-phosphate + CDP-1,2-ditetradec-7-enoylglycerol <=> CMP + Phosphatidylglycerophosphate ditetradec-7-enoyl  (cytosol)
   Genes: peg.1251

129. phosphatidylglycerol phosphate phosphatase (n-C14:1), EC 3.1.3.27
   H2O + Phosphatidylglycerophosphate ditetradec-7-enoyl => Phosphate + H+ + Phosphatidylglycerol ditetradec-7-enoyl  (cytosol)
   Genes: peg.3163

130. Lysophospholipase L1 (2-acylglycerophosphotidate, n-C14:1) (periplasm), EC 3.1.1.5
   H2O + 1-tetradec-7-enoyl-sn-glycerol 3-phosphate <=> H+ + Glycerol-3-phosphate + tetradecenoate  (cytosol)
   Genes: (peg.2106) or (peg.551)

131. glycerol-3-phosphate acyltransferase (C12:0), EC 2.3.1.15
   Glycerol-3-phosphate + Dodecanoyl-ACP => ACP + 1-dodecanoyl-sn-glycerol 3-phosphate  (cytosol)
   Genes: peg.1180 and peg.2728

132. 1-tetradecanoyl-sn-glycerol 3-phosphate O-acyltransferase (n-C12:0), EC 2.3.1.51
   Dodecanoyl-ACP + 1-dodecanoyl-sn-glycerol 3-phosphate => ACP + 1,2-didodecanoyl-sn-glycerol 3-phosphate  (cytosol)
   Genes: (peg.1976) or (peg.75)

133. diacylglycerol kinase (n-C12:0), EC 2.7.1.107
   ATP + 1,2-Diacyl-sn-glycerol didodecanoyl <=> ADP + 1,2-didodecanoyl-sn-glycerol 3-phosphate  (cytosol)
   Genes: peg.969

134. CDP-diacylglycerol synthetase (n-C12:0), EC 2.7.7.41
   CTP + 1,2-didodecanoyl-sn-glycerol 3-phosphate <=> PPi + CDP-1,2-didodecanoylglycerol  (cytosol)
   Genes: peg.827

135. Phosphatidylserine syntase (n-C12:0), EC 2.7.8.8
   L-Serine + CDP-1,2-didodecanoylglycerol => CMP + H+ + phosphatidylserine didodecanoyl  (cytosol)
   Genes: peg.1489

136. Phosphatidylserine decarboxylase (n-C12:0), EC 4.1.1.65
   2 H+ + phosphatidylserine didodecanoyl <=> CO2 + phosphatidylethanolamine didodecanoyl  (cytosol)
   Genes: peg.1490

137. Phosphatidylglycerol synthase (n-C16:1), EC 2.7.8.5
   Glycerol-3-phosphate + CDP-1,2-dihexadec-9-enoylglycerol <=> CMP + Phosphatidylglycerophosphate dihexadec-9-enoyl  (cytosol)
   Genes: peg.1251

138. phosphatidylglycerol phosphate phosphatase (n-C16:1), EC 3.1.3.27
   H2O + Phosphatidylglycerophosphate dihexadec-9-enoyl => Phosphate + H+ + Phosphatidylglycerol dihexadec-9-enoyl  (cytosol)
   Genes: peg.3163

139. Lysophospholipase L2 (2-acylglycerophosphotidate, n-C14:1), EC 3.1.1.5
   H2O + 2-tetradec-7-enoyl-sn-glycerol 3-phosphate <=> H+ + Glycerol-3-phosphate + tetradecenoate  (cytosol)
   Genes: (peg.2106) or (peg.551)

140. glycerol-3-phosphate acyltransferase (C18:0), EC 2.3.1.15
   Glycerol-3-phosphate + Octadecanoyl-ACP => ACP + 1-octadecanoyl-sn-glycerol 3-phosphate  (cytosol)
   Genes: peg.1180 and peg.2728

141. 1-octadecanoyl-sn-glycerol 3-phosphate O-acyltransferase (n-C18:0), EC 2.3.1.51
   Octadecanoyl-ACP + 1-octadecanoyl-sn-glycerol 3-phosphate => ACP + 1,2-dioctadecanoyl-sn-glycerol 3-phosphate  (cytosol)
   Genes: (peg.1976) or (peg.75)

142. glycerol-3-phosphate dehydrogenase (demethylmenaquinone-8), EC 1.1.5.3, 1.1.99.5
   Glycerol-3-phosphate + 2-Demethylmenaquinone 8 => Glycerone-phosphate + 2-Demethylmenaquinol 8  (cytosol)
   Genes: peg.1748

143. fumarate reductase, EC 1.3.99.1
   Fumarate + 2-Demethylmenaquinol 8 <=> Succinate + 2-Demethylmenaquinone 8  (cytosol)
   Genes: peg.159 and peg.160 and peg.161 and peg.162